Path2Models BMID000000141296: Valine, leucine and isoleucine degradation
Organism: Pyrococcus abyssi (strain GE5 / Orsay)
8 reactions and 19 genes.
The model assigns no subsystems; reactions are grouped by the KEGG pathway of their KEGG reaction, so a group may be only a fragment of its pathway. Arrows are two-way because the pipeline did not curate directions.

- H(+) + CoA + (3S)-3-hydroxy-3-methylglutaryl-CoA(5-) <=> acetoacetyl-CoA(4-) + H2O + acetyl-CoA(4-) in the intracellular. acetyl-CoA:acetoacetyl-CoA C-acetyltransferase (thioester-hydrolysing, carboxymethyl-forming) (EC 2.3.3.10, 4.1.3.5), encoded by PAB0906. KEGG R01978.
- CoA + acetoacetyl-CoA(4-) <=> 2 acetyl-CoA(4-) in the intracellular. Acetyl-CoA:acetyl-CoA C-acetyltransferase (EC 2.3.1.16, 2.3.1.9), encoded by PAB0907. KEGG R00238.
- succinyl-CoA(5-) <=> (R)-methylmalonyl-CoA(5-) in the intracellular. (R)-Methylmalonyl-CoA CoA-carbonylmutase (EC 5.4.99.2), encoded by PAB1800 or PAB2187. KEGG R00833.
- (R)-methylmalonyl-CoA(5-) <=> (S)-methylmalonyl-CoA(5-) in the intracellular. Methylmalonyl-CoA epimerase (EC 5.1.99.1), encoded by PAB2438. KEGG R02765.
- H(+) + CO(2) + 2 reduced ferredoxin + isovaleryl-CoA <=> CoA + 2 oxidized ferredoxin + 4-methyl-2-oxopentanoate in the intracellular. 4-methyl-2-oxopentanoate:ferredoxin oxidoreductase (decarboxylating; CoA-3-methylbutanoylating) (EC 1.2.7.7), encoded by PAB1470 or PAB1471 or PAB1472 or PAB1473. KEGG R08566.
- H(+) + CO(2) + reduced ferredoxin + isobutyryl-CoA <=> CoA + oxidized ferredoxin + 3-methyl-2-oxobutanoate in the intracellular. 3-methyl-2-oxobutanoate:ferredoxin oxidoreductase (decarboxylating;CoA-2-methylpropanoylating) (EC 1.2.7.7), encoded by PAB1470 or PAB1471 or PAB1472 or PAB1473. KEGG R07160.
- H(+) + CO(2) + 2 reduced ferredoxin + 2-methylbutanoyl-CoA <=> CoA + 2 oxidized ferredoxin + (S)-3-methyl-2-oxovalerate in the intracellular. (S)-3-methyl-2-oxopentanoate:ferredoxin oxidoreductase (decarboxylating; CoA-2-methylbutanoylating) (EC 1.2.7.7), encoded by PAB1470 or PAB1471 or PAB1472 or PAB1473. KEGG R08567.
- H(+) + NADH(2-) + Enzyme N6-(lipoyl)lysine <=> dihydrolipoylprotein + NAD(+) in the intracellular. enzyme N6-(dihydrolipoyl)lysine:NAD+ oxidoreductase (EC 1.8.1.4), encoded by PAB0341 or PAB0344 or PAB0345 or PAB0346 or PAB0347 or PAB0348 or PAB2359 or PAB1474 or PAB1475 or PAB1476. KEGG R07618.

Genes: PAB0907, PAB0906, PAB1800, PAB2187, PAB2438, PAB1470, PAB1471, PAB1472, PAB1473, PAB0341, PAB0344, PAB0345, PAB0346, PAB0347, PAB0348, PAB2359, PAB1474, PAB1475, PAB1476